draft (petemeng/metagenomics-best-practices): Membrane Lipid Metabolism
Organism: an organism or community that the file does not name
26 reactions and 9 genes.
The model file names no subsystems; reactions are grouped by the subsystem or pathway that their identifiers have in BiGG, VMH, KEGG or MetaCyc, so a group may be only a fragment of its pathway.

1. Acetyl-CoA C-acetyltransferase, EC 2.3.1.9
   2 Acetyl-CoA ⇌ Acetoacetyl-CoA + CoA  (cytosol)
   Genes: TRUNC_070__k141_18579_16 or TRUNC_070__k141_56029_11

2. Acetyl-CoA C-acyltransferase (butanoyl-CoA) (r), EC 2.3.1.16, 2.3.1.9
   Acetyl-CoA + Butanoyl-CoA ⇌ 3-Oxohexanoyl-CoA + CoA  (cytosol)
   Genes: TRUNC_070__k141_18579_16

3. 3-hydroxyacyl-CoA dehydrogenase (3-oxohexanoyl-CoA), EC 1.1.1.211, 1.1.1.35
   3-Oxohexanoyl-CoA + H+ + NADH ⇌ (S)-3-Hydroxyhexanoyl-CoA + NAD+  (cytosol)
   Genes: TRUNC_070__k141_18579_15

4. Acetyl-CoA C-acyltransferase (hexanoyl-CoA) (r), EC 2.3.1.9
   Acetyl-CoA + Hexanoyl-CoA (n-C6:0CoA) ⇌ 3-Oxooctanoyl-CoA + CoA  (cytosol)
   Genes: TRUNC_070__k141_18579_16

5. 3-hydroxyacyl-CoA dehydrogenase (3-oxooctanoyl-CoA), EC 1.1.1.211, 1.1.1.35
   3-Oxooctanoyl-CoA + H+ + NADH ⇌ (S)-3-Hydroxyoctanoyl-CoA + NAD+  (cytosol)
   Genes: TRUNC_070__k141_18579_15

6. Acetyl-CoA C-acyltransferase (octanoyl-CoA) (r), EC 2.3.1.16, 2.3.1.9
   Acetyl-CoA + Octanoyl-CoA (n-C8:0CoA) ⇌ 3-Oxodecanoyl-CoA + CoA  (cytosol)
   Genes: TRUNC_070__k141_18579_16

7. 3-hydroxyacyl-CoA dehydrogenase (3-oxodecanoyl-CoA), EC 1.1.1.211, 1.1.1.35
   3-Oxodecanoyl-CoA + H+ + NADH ⇌ (S)-3-Hydroxydecanoyl-CoA + NAD+  (cytosol)
   Genes: TRUNC_070__k141_18579_15

8. Acetyl-CoA C-acyltransferase (decanoyl-CoA) (r), EC 2.3.1.9
   Acetyl-CoA + Decanoyl-CoA (n-C10:0CoA) ⇌ 3-Oxododecanoyl-CoA + CoA  (cytosol)
   Genes: TRUNC_070__k141_18579_16

9. 3-hydroxyacyl-CoA dehydrogenase (3-oxododecanoyl-CoA), EC 1.1.1.211, 1.1.1.35
   3-Oxododecanoyl-CoA + H+ + NADH ⇌ (S)-3-Hydroxydodecanoyl-CoA + NAD+  (cytosol)
   Genes: TRUNC_070__k141_18579_15

10. Acetyl-CoA C-acyltransferase (dodecanoyl-CoA) (r), EC 2.3.1.16, 2.3.1.9
   Acetyl-CoA + Dodecanoyl-CoA (n-C12:0CoA) ⇌ 3-Oxotetradecanoyl-CoA + CoA  (cytosol)

11. 3-hydroxyacyl-CoA dehydrogenase (3-oxotetradecanoyl-CoA), EC 1.1.1.211, 1.1.1.35
   3-Oxotetradecanoyl-CoA + H+ + NADH ⇌ (S)-3-Hydroxytetradecanoyl-CoA + NAD+  (cytosol)
   Genes: TRUNC_070__k141_18579_15

12. 3-hydroxyacyl-CoA dehydratase (3-hydroxytetradecanoyl-CoA), EC 4.2.1.17, 4.2.1.74
   (S)-3-Hydroxytetradecanoyl-CoA ⇌ H2O + Trans-Tetradec-2-enoyl-CoA  (cytosol)

13. Acyl-CoA dehydrogenase (tetradecanoyl-CoA), EC 1.3.3.6, 1.3.8.7, 1.3.8.8, 1.3.8.9, 1.3.99.-, 1.3.99.3
   FAD + Tetradecanoyl-CoA (n-C14:0CoA) ⇌ FADH2 + Trans-Tetradec-2-enoyl-CoA  (cytosol)
   Genes: TRUNC_070__k141_30242_3

14. 3-cis-2-trans-enoyl-CoA isomerase, EC 5.3.3.8
   Tetradecenoyl-CoA (n-C14:1CoA) ⇌ Trans-Tetradec-2-enoyl-CoA  (cytosol)

15. Acetyl-CoA C-acyltransferase (tetradecanoyl-CoA) (r), EC 2.3.1.155, 2.3.1.16, 2.3.1.9
   Acetyl-CoA + Tetradecanoyl-CoA (n-C14:0CoA) ⇌ 3-Oxohexadecanoyl-CoA + CoA  (cytosol)
   Genes: TRUNC_070__k141_18579_16

16. 3-hydroxyacyl-CoA dehydrogenase (3-oxohexadecanoyl-CoA), EC 1.1.1.211, 1.1.1.35
   3-Oxohexadecanoyl-CoA + H+ + NADH ⇌ (S)-3-Hydroxyhexadecanoyl-CoA + NAD+  (cytosol)
   Genes: TRUNC_070__k141_18579_15

17. Acetyl-CoA carboxylase, EC 6.4.1.2
   Acetyl-CoA + ATP + Bicarbonate → ADP + H+ + Malonyl CoA + Phosphate  (cytosol)
   Genes: (TRUNC_070__k141_21507_15 and TRUNC_070__k141_21507_57) or (TRUNC_070__k141_21507_57 and TRUNC_070__k141_21507_58) or (TRUNC_070__k141_21507_15 and TRUNC_070__k141_21507_57 and TRUNC_070__k141_21507_58)

18. Malonyl-CoA-ACP transacylase, EC 2.3.1.-, 2.3.1.0, 2.3.1.39, 2.3.1.85, 2.3.1.86
   Acyl carrier protein + Malonyl CoA ⇌ CoA + Malonyl-[acyl-carrier protein]  (cytosol)
   Genes: TRUNC_070__k141_45374_16 or (TRUNC_070__k141_45374_16 and TRUNC_070__k141_45374_19)

19. Acyl-CoA dehydrogenase (butanoyl-CoA), EC 1.3.3.6, 1.3.8.1, 1.3.8.7, 1.3.99.-, 1.3.99.3
   Butanoyl-CoA + FAD → Crotonoyl-CoA + FADH2  (cytosol)
   Genes: TRUNC_070__k141_30242_3

20. Acyl-CoA dehydrogenase (hexanoyl-CoA), EC 1.3.99.3
   FAD + Hexanoyl-CoA (n-C6:0CoA) ⇌ FADH2 + Trans-Hex-2-enoyl-CoA  (cytosol)
   Genes: TRUNC_070__k141_30242_3

21. Acyl-CoA dehydrogenase (octanoyl-CoA), EC 1.3.3.6, 1.3.8.7, 1.3.8.8, 1.3.99.-, 1.3.99.3
   FAD + Octanoyl-CoA (n-C8:0CoA) ⇌ FADH2 + Trans-Oct-2-enoyl-CoA  (cytosol)
   Genes: TRUNC_070__k141_30242_3

22. Acyl-CoA dehydrogenase (decanoyl-CoA), EC 1.3.99.3
   Decanoyl-CoA (n-C10:0CoA) + FAD ⇌ Trans-Dec-2-enoyl-CoA + FADH2  (cytosol)
   Genes: TRUNC_070__k141_30242_3

23. Acyl-CoA dehydrogenase (dodecanoyl-CoA), EC 1.3.3.6, 1.3.8.7, 1.3.8.8, 1.3.99.-, 1.3.99.3
   Dodecanoyl-CoA (n-C12:0CoA) + FAD ⇌ Trans-Dodec-2-enoyl-CoA + FADH2  (cytosol)
   Genes: TRUNC_070__k141_30242_3

24. Acyl-CoA dehydrogenase (hexadecanoyl-CoA), EC 1.3.3.6, 1.3.8.7, 1.3.8.8, 1.3.8.9, 1.3.99.-, 1.3.99.3
   FAD + Palmitoyl-CoA (n-C16:0CoA) ⇌ FADH2 + Trans-Hexadec-2-enoyl-CoA  (cytosol)
   Genes: TRUNC_070__k141_30242_3

25. Acyl-CoA dehydrogenase (octadecanoyl-CoA)
   FAD + Stearoyl-CoA (n-C18:0CoA) ⇌ FADH2 + Trans-Octadec-2-enoyl-CoA  (cytosol)
   Genes: TRUNC_070__k141_30242_3

26. 3-hydroxyacyl-CoA dehydratase (3-hydroxypentanoyl-CoA)
   3-Hydroxypentoyl-CoA ⇌ H2O + Pent-2-enoyl-CoA  (cytosol)

Genes: TRUNC_070__k141_18579_16, TRUNC_070__k141_56029_11, TRUNC_070__k141_21507_15, TRUNC_070__k141_21507_57, TRUNC_070__k141_21507_58, TRUNC_070__k141_30242_3, TRUNC_070__k141_18579_15, TRUNC_070__k141_45374_16, TRUNC_070__k141_45374_19